One subsystem of I48 (AGStecher/OMM12-Resource), a genome-scale metabolic model of Bacteroides caecimuris: 6 reactions and 3 genes.

1. Glycolate:NAD+ oxidoreductase, EC 1.1.1.29
   NAD + Glycolate => H+ + Glyoxalate + NADH  (cytosol)
   Genes: QQR17767_1

2. D-Glycerate:NAD+ 2-oxidoreductase, EC 1.1.1.81
   NAD + Glycerate <=> H+ + NADH + Hydroxypyruvate  (cytosol)
   Genes: QQR17767_1

3. ATP:(R)-glycerate 3-phosphotransferase, EC 2.7.1.31
   ATP + Glycerate => H+ + ADP + 3-Phosphoglycerate  (cytosol)
   Genes: QQR16073_1

4. ATP:(R)-glycerate 2-phosphotransferase, EC 2.7.1.165
   ATP + Glycerate => H+ + ADP + 2-Phospho-D-glycerate  (cytosol)
   Genes: QQR16073_1

5. 5,10-Methylenetetrahydrofolate:glycine hydroxymethyltransferase, EC 2.1.2.1
   H2O + Glycine + 5-10-Methylenetetrahydrofolate <=> L-Serine + Tetrahydrofolate  (cytosol)
   Genes: QQR17418_1

6. 5,10-methylenetetrahydromethanopterin:glycine hydroxymethyltransferase, EC 2.1.2.1
   L-Serine + H4MPT => H2O + Glycine + 5,10-Methylenetetrahydromethanopterin  (cytosol)
   Genes: QQR17418_1 Closed in the default model.

Genes: QQR17767_1, QQR17418_1, QQR16073_1

Subsystem: photorespiration III